L-leucine degradation IV (Stickland reaction) in an organism or community that the file does not name
Subsystem of output (mishakula-group/BioEMMA_article), a genome-scale metabolic model of an organism or community that the file does not name. It holds 3 reactions and 3 genes.

- 2-Oxoglutarate + L-Leucine <-> L-Glutamate + 4MOP in the cytosol. L-Leucine:2-oxoglutarate aminotransferase (EC 2.6.1.6, 2.6.1.42), encoded by BJKHBEAE_00475 or BJKHBEAE_01739 or BJKHBEAE_03046.
- 2-Oxoglutarate + L-Valine <-> L-Glutamate + 3-Methyl-2-oxobutanoate in the cytosol. L-Valine:2-oxoglutarate aminotransferase (EC 2.6.1.6, 2.6.1.42), encoded by BJKHBEAE_00475 or BJKHBEAE_01739 or BJKHBEAE_03046.
- 2-Oxoglutarate + L-Isoleucine <-> L-Glutamate + 3MOP in the cytosol. L-Isoleucine:2-oxoglutarate aminotransferase (EC 2.6.1.6, 2.6.1.42), encoded by BJKHBEAE_00475 or BJKHBEAE_01739 or BJKHBEAE_03046.

Genes: BJKHBEAE_00475, BJKHBEAE_01739, BJKHBEAE_03046